leucodelphinidin biosynthesis in an organism or community that the file does not name
Subsystem of metaCycRxns (SysBioChalmers/RAVEN), a genome-scale metabolic model of an organism or community that the file does not name. It holds 5 reactions.

1. eriodictyol 5'-hydroxylase
   Eriodictyol + O2 + Red-NADPH-Hemoprotein-Reductases => Dihydrotricetin + Flavin + H2O

2. flavanone,2-oxoglutarate:oxygen oxidoreductase (3-hydroxylating), EC 1.14.11.9
   2-Oxoglutarate + Dihydrotricetin + O2 => CO2 + Ampelopsin + Succinate

3. leucodelphinidin:NADP+ 4-oxidoreductase, EC 1.1.1.219
   Ampelopsin + NADPH + 2 H+ => Leucodelphinidin + NADP

4. flavonoid,NADPH:oxygen oxidoreductase (3'-hydroxylating), EC 1.14.14.82
   Aromadendrin + O2 + Red-NADPH-Hemoprotein-Reductases => Taxifolin + Flavin + H+ + H2O

5. RXN-13718
   Taxifolin + O2 + Red-NADPH-Hemoprotein-Reductases => Ampelopsin + Flavin + H2O